Pathway: Arginine biosynthesis - Streptococcus thermophilus LMD-9
KEGG pathway ste00220
Organism: Streptococcus thermophilus LMD-9 (Prokaryotes > Bacteria > Bacilli > Streptococcus)
Projected from a reference pathway through KEGG orthologs, so not all of it need apply to this organism.
Class: Metabolism > Amino acid metabolism

Ornithine biosynthesis, glutamate => ornithine (module M00028, complete in this genome)
1) L-Glutamate => N-Acetyl-L-glutamate. Acetyl-CoA + L-Glutamate <=> CoA + N-Acetyl-L-glutamate (R00259, EC 2.3.1.1). Catalysed by glutamate N-acetyltransferase / amino-acid N-acetyltransferase: STER_0501.
2) N-Acetyl-L-glutamate => N-Acetyl-L-glutamate 5-phosphate. ATP + N-Acetyl-L-glutamate <=> ADP + N-Acetyl-L-glutamate 5-phosphate (R02649, EC 2.7.2.8). Catalysed by acetylglutamate kinase: STER_0502.
3) N-Acetyl-L-glutamate 5-phosphate => N-Acetyl-L-glutamate 5-semialdehyde. N-Acetyl-L-glutamate 5-semialdehyde + Orthophosphate + NADP+ <=> N-Acetyl-L-glutamate 5-phosphate + NADPH + H+ (R03443, EC 1.2.1.38). Catalysed by N-acetyl-gamma-glutamyl-phosphate reductase: STER_0500.
4) N-Acetyl-L-glutamate 5-semialdehyde => N-Acetylornithine. N-Acetylornithine + 2-Oxoglutarate <=> N-Acetyl-L-glutamate 5-semialdehyde + L-Glutamate (R02283, EC 2.6.1.11). Catalysed by acetylornithine/N-succinyldiaminopimelate aminotransferase: STER_0503.
5) N-Acetylornithine <=> L-Ornithine. N-Acetylornithine + L-Glutamate <=> L-Ornithine + N-Acetyl-L-glutamate (R02282, EC 2.3.1.35). Catalysed by glutamate N-acetyltransferase / amino-acid N-acetyltransferase: STER_0501.

Arginine biosynthesis, ornithine => arginine (module M00844, complete in this genome)
1) Carbamoyl phosphate + L-Ornithine => L-Citrulline. Carbamoyl phosphate + L-Ornithine <=> Orthophosphate + L-Citrulline (R01398, EC 2.1.3.3). Catalysed by ornithine carbamoyltransferase: STER_0649.
2) L-Citrulline + L-Aspartate => N-(L-Arginino)succinate. ATP + L-Citrulline + L-Aspartate <=> AMP + Diphosphate + N-(L-Arginino)succinate (R01954, EC 6.3.4.5). Catalysed by argininosuccinate synthase: STER_1792.
3) N-(L-Arginino)succinate => L-Arginine + Fumarate. N-(L-Arginino)succinate <=> Fumarate + L-Arginine (R01086, EC 4.3.2.1). Catalysed by argininosuccinate lyase: STER_1791.

Further reactions
Ammonia => L-Glutamine. ATP + L-Glutamate + Ammonia <=> ADP + Orthophosphate + L-Glutamine (R00253, EC 6.3.1.2). Catalysed by glutamine synthetase: STER_1751.
L-Glutamate <=> Ammonia. L-Glutamate + NADP+ + H2O <=> 2-Oxoglutarate + Ammonia + NADPH + H+ (R00248, EC 1.4.1.4). Catalysed by glutamate dehydrogenase (NADP+): STER_0467.
Urea => Ammonia + HCO3-. Urea + 2 H2O <=> HCO3- + 2 Ammonia (R13420, EC 3.5.1.5). Catalysed by urease subunit alpha: STER_0325; urease subunit beta: STER_0324; urease subunit gamma: STER_0323.
2-Oxoglutarate => L-Glutamate. L-Alanine + 2-Oxoglutarate <=> Pyruvate + L-Glutamate (R00258, EC 2.6.1.2). Catalysed by alanine-synthesizing transaminase: STER_1600.

Modules complete in this genome
Ornithine biosynthesis, glutamate => ornithine (M00028)
Arginine biosynthesis, ornithine => arginine (M00844)
